One subsystem of Lactobacillus zymae strain ACA-DC 3411 (Tjmoutinho/Lactobacillus), a genome-scale metabolic model of Levilactobacillus zymae: 10 reactions and 13 genes.
The model file names no subsystems; reactions are grouped by the subsystem or pathway that their identifiers have in BiGG, VMH, KEGG or MetaCyc, so a group may be only a fragment of its pathway.

reaction | equation | compartment | EC | gene rule | PMID
(R)-Lactate:ferricytochrome-c 2-oxidoreductase | 2 Cytochrome c3+ + D-Lactate <=> Pyruvate + 2 H+ + 2 Cytochrome c2+ | cytosol | 1.1.2.4 | 267363_._3_._peg_._1103 or 267363_._3_._peg_._1301 | -
Pyruvate:oxygen 2-oxidoreductase (phosphorylating) | O2 + Phosphate + Pyruvate + H+ => CO2 + H2O2 + Acetylphosphate | cytosol | 1.2.3.3 | 267363_._3_._peg_._2495 or 267363_._3_._peg_._505 | -
diphosphate:acetate phosphotransferase | PPi + Acetate <=> Phosphate + Acetylphosphate | cytosol | 2.7.2.12 | 267363_._3_._peg_._478 | -
(R)-Lactate:NAD+ oxidoreductase | NAD + D-Lactate <=> NADH + Pyruvate + H+ | cytosol | 1.1.1.28 | (267363_._3_._peg_._1103 or 267363_._3_._peg_._1301) or (267363_._3_._peg_._1103 or 267363_._3_._peg_._1301) | -
(S)-Lactate:ferricytochrome-c 2-oxidoreductase | 2 Cytochrome c3+ + L-Lactate <=> Pyruvate + 2 H+ + 2 Cytochrome c2+ | cytosol | 1.1.2.3 | 267363_._3_._peg_._1040 or 267363_._3_._peg_._2498 or 267363_._3_._peg_._571 | -
oxaloacetate carboxy-lyase (pyruvate-forming) | Oxaloacetate + H+ => CO2 + Pyruvate | cytosol | 1.1.1.38, 1.1.1.40, 4.1.1.112 | 267363_._3_._peg_._1397 | -
(S)-lactaldehyde:NAD+ oxidoreductase | H2O + NAD + L-Lactaldehyde <=> NADH + 2 H+ + L-Lactate | cytosol | 1.2.1.-, 1.2.1.21, 1.2.1.22 | 267363_._3_._peg_._2260 | -
(S)-lactate acetaldehyde-lyase (formate-forming) | L-Lactate <=> Formate + Acetaldehyde | cytosol | 4.1.2.36 | 267363_._3_._peg_._832 | -
(S)-malate:NAD+ oxidoreductase (decarboxylating) | NAD + L-Malate => NADH + CO2 + Pyruvate | cytosol | 1.1.1.38, 1.1.1.39 | 267363_._3_._peg_._1825 | -
(S)-Malate:NADP+ oxidoreductase(oxaloacetate-decarboxylating) | NADP + L-Malate => NADPH + CO2 + Pyruvate | cytosol | 1.1.1.40 | 267363_._3_._peg_._2480 | -

Genes: 267363_._3_._peg_._2495, 267363_._3_._peg_._505, 267363_._3_._peg_._1103, 267363_._3_._peg_._1301, 267363_._3_._peg_._1397, 267363_._3_._peg_._1040, 267363_._3_._peg_._2498, 267363_._3_._peg_._571, 267363_._3_._peg_._2260, 267363_._3_._peg_._1825, 267363_._3_._peg_._478, 267363_._3_._peg_._2480, 267363_._3_._peg_._832

Subsystem: Pyruvate metabolism